# N-Oxide Electron Transfer (SMP0463646)

Organism: Barnesiella intestinihominis YIT 11860
Category: Metabolite Pathway / Metabolic
Propagated by homology from SMP0001903

## Summary
The pathway can start in various spots. First step in this case starts with NADH interacting with a menaquinone oxidoreductase resulting in the release of a NADH and a hydrogen Ion, at the same time in the inner membrane a menaquinone interacts with 2 electrons and 2 hydrogen ions thus releasing a menaquinol. This allows for 4 hydrogen ions to be transferred from the cytosol to the periplasmic space. The menaquinol then interacts with a trimethylamine N-oxide reductase resulting in the release of 2 hydrogen ion and 2 electrons. At the same time trimethylamine N-oxide and 3 hydrogen ions interact with the enzyme trimethylamine N-oxide reductase resulting in the release of a trimethylamine and a water molecule, this reaction happening in the periplasmic space. The second set of reactions starts with a hydrogen interacting with a menaquinone oxidoreductase resulting in the release of two electrons being released into the inner membrane which then react with with 2 hydrogen ion and a menaquinone to produce a menaquinol. This menaquinol then reacts with a trimethylamine N-oxide reductase following the same steps as mentioned before. The third set of reactions starts with with formate interacting with a formate dehydrogenase-O resulting in a release of carbon dioxide and a hydrogen ion, this releases 2 electrons that interact with a menaquinone and two hydrogen ions. This releases a menaquinol which then reacts with a trimethylamine N-oxide reductase following the same steps as mentioned before